Pentose phosphate pathway in an organism or community that the file does not name
Subsystem of S5_Dataset_SDH_Coupling (fcentler/microbialSim), a genome-scale metabolic model of an organism or community that the file does not name. It holds 10 reactions and 15 genes.

1. D-Ribose 1,5-phosphomutase, EC 5.4.2.2, 5.4.2.7
   alpha-D-Ribose 1-phosphate <=> D-Ribose 5-phosphate  (cytoplasm)
   Genes: Sfum_0744 or Sfum_0481

2. ATP:D-ribose-5-phosphate diphosphotransferase, EC 2.7.6.1
   ATP + D-Ribose 5-phosphate <=> AMP + H+ + 5-Phospho-alpha-D-ribose 1-diphosphate  (cytoplasm)
   Genes: Sfum_1208 or Sfum_3652

3. D-ribose-5-phosphate aldose-ketose-isomerase, EC 5.3.1.6
   D-Ribose 5-phosphate <=> D-Ribulose 5-phosphate  (cytoplasm)
   Genes: Sfum_0934 or Sfum_1376

4. D-Ribulose-5-phosphate 3-epimerase, EC 5.1.3.1
   D-Ribulose 5-phosphate <=> D-Xylulose 5-phosphate  (cytoplasm)
   Genes: Sfum_1951

5. Sedoheptulose-7-phosphate:D-glyceraldehyde-3-phosphate glycolaldehyde transferase, EC 2.2.1.1
   D-Glyceraldehyde 3-phosphate + Sedoheptulose 7-phosphate <=> D-Ribose 5-phosphate + D-Xylulose 5-phosphate  (cytoplasm)
   Genes: Sfum_1302

6. ATP:Sedoheptulose 7-phosphate 1-phosphotransferase, EC 2.2.1.1
   D-Glyceraldehyde 3-phosphate + beta-D-Fructose 6-phosphate <=> D-Xylulose 5-phosphate + D-Erythrose 4-phosphate  (cytoplasm)
   Genes: Sfum_1302

7. sedoheptulose-7-phosphate:D-glyceraldehyde-3-phosphate glyceronetransferase, EC 2.2.1.2
   D-Glyceraldehyde 3-phosphate + Sedoheptulose 7-phosphate <=> D-Erythrose 4-phosphate + beta-D-Fructose 6-phosphate  (cytoplasm)
   Genes: Sfum_0051 or Sfum_1952

8. beta-D-Glucose:NAD+ 1-oxoreductase, EC 1.1.1.47
   NAD+ + beta-D-Glucose <=> NADH + H+ + D-Glucono-1,5-lactone  (cytoplasm)
   Genes: Sfum_0112

9. beta-D-Glucose:NADP+ 1-oxoreductase, EC 1.1.1.47
   NADP+ + beta-D-Glucose <=> NADPH + H+ + D-Glucono-1,5-lactone  (cytoplasm)
   Genes: Sfum_0112

10. glyceraldehyde ferredoxin oxidoreductase, EC 1.2.7.5
   H2O + 2 Oxidized ferredoxin + D-Glyceraldehyde <=> 3 H+ + 2 Reduced ferredoxin + D-Glycerate  (cytoplasm)
   Genes: Sfum_1080 or Sfum_1479 or Sfum_2287 or Sfum_4079

Genes: Sfum_1208, Sfum_3652, Sfum_0934, Sfum_1376, Sfum_0744, Sfum_0481, Sfum_0112, Sfum_1951, Sfum_1302, Sfum_0051, Sfum_1952, Sfum_1080, Sfum_1479, Sfum_2287, Sfum_4079